One subsystem of allOutput (diCenzo-GC/S_meliloti_pSymA_swapping), a genome-scale metabolic model of an organism or community that the file does not name: 6 reactions and 11 genes.
The model file names no subsystems; reactions are grouped by the subsystem or pathway that their identifiers have in BiGG, VMH, KEGG or MetaCyc, so a group may be only a fragment of its pathway.

1. 5-Oxoproline amidohydrolase (ATP-hydrolysing), EC 3.5.2.9
   2 H2O + ATP + 5-Oxoproline => H+ + Phosphate + ADP + L-Glutamate  (cytosol)
   Genes: Annotated_BL225C.CDS.13350

2. glutathione hydralase (periplasmic), EC 2.3.2.2, 3.4.19.13
   GSH + H2O <=> L-Glutamate + Cys-Gly  (cytosol)
   Genes: Annotated_BL225C.CDS.13445

3. L-Glutamate:L-cysteine gamma-ligase (ADP-forming), EC 6.3.2.2
   ATP + L-Glutamate + L-Cysteine => H+ + Phosphate + ADP + gamma-Glutamylcysteine  (cytosol)
   Genes: Annotated_BL225C.CDS.7528

4. gamma-L-Glutamyl-L-cysteine:glycine ligase (ADP-forming), EC 6.3.2.3
   ATP + Glycine + gamma-Glutamylcysteine => GSH + H+ + Phosphate + ADP  (cytosol)
   Genes: Annotated_BL225C.CDS.10579

5. glutathione:NADP+ oxidoreductase, EC 1.6.4.2, 1.8.1.7
   NADP + 2 GSH <=> NADPH + Oxidized glutathione + H+  (cytosol)
   Genes: Annotated_BL225C.CDS.8739

6. membrane alanyl aminopeptidase, EC 3.4.11.1, 3.4.11.2, 3.4.11.23
   H2O + Cys-Gly <=> L-Cysteine + Glycine  (cytosol)
   Genes: Annotated_BL225C.CDS.10393 or Annotated_BL225C.CDS.11821 or Annotated_BL225C.CDS.7789 or (Annotated_BL225C.CDS.12275 or Annotated_BL225C.CDS.8614) or Annotated_BL225C.CDS.7920

Genes: Annotated_BL225C.CDS.13350, Annotated_BL225C.CDS.8739, Annotated_BL225C.CDS.13445, Annotated_BL225C.CDS.10579, Annotated_BL225C.CDS.7528, Annotated_BL225C.CDS.10393, Annotated_BL225C.CDS.11821, Annotated_BL225C.CDS.7789, Annotated_BL225C.CDS.12275, Annotated_BL225C.CDS.8614, Annotated_BL225C.CDS.7920

Subsystem: Glutathione metabolism